L_paracasei (behzadk/ParaGEM): Valine, leucine, and isoleucine metabolism
Organism: an organism or community that the file does not name
10 reactions and 3 genes.
The model file names no subsystems; reactions are grouped by the subsystem or pathway that their identifiers have in BiGG, VMH, KEGG or MetaCyc, so a group may be only a fragment of its pathway.

- H2O + (S)-3-Hydroxyisobutyryl-CoA -> CoA + H+ + 3-Hydroxy-2-methylpropanoate in the cytosol. 3-hydroxyisobutyryl-CoA hydrolase (EC 3.1.2.4), no gene assigned.
- H+ + 2 Pyruvate -> (S)-2-Acetolactate + CO2 in the cytosol. Acetolactate synthase (EC 2.2.1.6), encoded by ATCCSD5275_00774.
- O2 + 2 Isobutyryl-CoA -> 2 H2O + 2 2-Methylprop-2-enoyl-CoA in the cytosol. Acyl CoA dehydrogenase  isobutyryl CoA (EC 1.3.99.2), no gene assigned.
- 2-Oxoglutarate + L-Isoleucine <-> (S)-3-Methyl-2-oxopentanoate + L-Glutamate in the cytosol. Isoleucine transaminase (EC 2.6.1.42), encoded by ATCCSD5275_00854.
- 2-Oxoglutarate + L-Leucine <-> 4-Methyl-2-oxopentanoate + L-Glutamate in the cytosol. Leucine transaminase (EC 2.6.1.67), encoded by ATCCSD5275_00854.
- 2-Oxoglutarate + L-Valine <-> 3-Methyl-2-oxobutanoate + L-Glutamate in the cytosol. Valine transaminase (EC 2.6.1.6), encoded by ATCCSD5275_00854.
- L-Threonine -> 2-Oxobutanoate + Ammonium in the cytosol. L-threonine deaminase (EC 4.3.1.19), encoded by ATCCSD5275_00442.
- 2-Oxobutanoate + H+ + Pyruvate -> (S)-2-Aceto-2-hydroxybutanoate + CO2 in the cytosol. 2-aceto-2-hydroxybutanoate synthase (EC 2.2.1.6), encoded by ATCCSD5275_00774.
- (S)-2-Aceto-2-hydroxybutanoate + H+ + NADPH <-> (R)-2,3-Dihydroxy-3-methylpentanoate + NADP+ in the cytosol. Ketol-acid reductoisomerase (2-Acetolactate) (EC 1.1.1.86), no gene assigned.
- (R)-2,3-Dihydroxy-3-methylpentanoate -> (S)-3-Methyl-2-oxopentanoate + H2O in the cytosol. Dihydroxy-acid dehydratase (2,3-dihydroxy-3-methylpentanoate) (EC 4.2.1.9), no gene assigned.